Path2Models BMID000000140872: Vitamin B6 metabolism
Organism: Lactobacillus fermentum (strain NBRC 3956 / LMG 18251)
16 reactions and 8 genes.
The model assigns no subsystems; reactions are grouped by the KEGG pathway of their KEGG reaction, so a group may be only a fragment of its pathway. Arrows are two-way because the pipeline did not curate directions.

1. ATP:pyridoxal 5'-phosphotransferase (MNXR4534_i), EC 2.7.1.35
   H(+) + pyridoxamine 5'-phosphate(1-) + ADP <-> ATP + pyridoxaminium(1+)  (intracellular)
   Genes: LAF_0938 or MetaCyc_GJ2S_983_MONOMER

2. pyridoxamine-5'-phosphate phosphohydrolase (MNXR3064_i), EC 3.1.3.74
   H2O + pyridoxamine 5'-phosphate(1-) <-> pyridoxaminium(1+) + phosphate  (intracellular)
   Genes: LAF_0938

3. ATP:pyridoxine 5'-phosphotransferase (MNXR4539_i), EC 2.7.1.-, 2.7.1.35
   H(+) + pyridoxine 5'-phosphate(2-) + ADP <-> ATP + pyridoxine  (intracellular)
   Genes: LAF_0938 or MetaCyc_GJ2S_983_MONOMER

4. pyridoxine-5'-phosphate phosphohydrolase (MNXR4141_i), EC 3.1.3.74
   H2O + pyridoxine 5'-phosphate(2-) <-> pyridoxine + phosphate  (intracellular)
   Genes: LAF_0938

5. R07406 (MNXR60406_i), EC 1.1.1.262
   2 H(+) + (2S)-2-amino-3-oxo-4-(phosphonatooxy)butanoate <-> 3-ammonio-2-oxopropyl phosphate(1-) + CO(2)  (intracellular)

6. pyridoxine 5'-phosphate synthase (MNXR8716_i), EC 2.6.99.2
   H(+) + 2 H2O + pyridoxine 5'-phosphate(2-) + phosphate <-> 3-ammonio-2-oxopropyl phosphate(1-) + 1-deoxy-D-xylulose 5-phosphate(2-)  (intracellular)

7. Pyridoxine 5-phosphate:oxygen oxidoreductase (MNXR4138_i), EC 1.4.3.5
   dioxygen + pyridoxine 5'-phosphate(2-) <-> pyridoxal 5'-phosphate + hydrogen peroxide  (intracellular)

8. ATP:pyridoxal 5'-phosphotransferase (MNXR4538_i), EC 2.7.1.35
   H(+) + pyridoxal 5'-phosphate + ADP <-> ATP + pyridoxal  (intracellular)
   Genes: LAF_0938 or MetaCyc_GJ2S_983_MONOMER

9. pyridoxal-5'-phosphate phosphohydrolase (MNXR4543_i), EC 3.1.3.74
   pyridoxal + phosphate <-> pyridoxal 5'-phosphate + H2O  (intracellular)
   Genes: LAF_0938

10. Pyridoxamine-5'-phosphate:oxygen oxidoreductase (deaminating) (MNXR4532_i), EC 1.4.3.5
   H2O + pyridoxamine 5'-phosphate(1-) + dioxygen <-> NH4(+) + pyridoxal 5'-phosphate + hydrogen peroxide  (intracellular)

11. Pyridoxal:NAD+ 4-oxidoreductase (MNXR6819_i), EC 1.1.1.107
   H(+) + NADH(2-) + 4-pyridoxolactone <-> pyridoxal + NAD(+)  (intracellular)
   Genes: MetaCyc_GJ2S_333_MONOMER

12. NAD-dependent threonine 4-phosphate dehydrogenase (MNXR56517_i), EC 1.1.1.262
   2 H(+) + NADH(2-) + (2S)-2-amino-3-oxo-4-(phosphonatooxy)butanoate <-> 4-(phosphonooxy)-L-threonine + NAD(+)  (intracellular)

13. 4-phospho-D-erythronate:NAD+ 2-oxidoreductase (MNXR4160_i), EC 1.1.1.290
   H(+) + NADH(2-) + (R)-3-hydroxy-2-oxo-4-(phosphonatoooxy)butanoate <-> 4-O-phosphonato-D-erythronate(3-) + NAD(+)  (intracellular)
   Genes: MetaCyc_GJ2S_814_MONOMER

14. D-erythrose 4-phosphate:NAD+ oxidoreductase (MNXR1822_i), EC 1.2.1.72
   H2O + D-erythrose 4-phosphate(2-) + NAD(+) <-> 2 H(+) + NADH(2-) + 4-O-phosphonato-D-erythronate(3-)  (intracellular)
   Genes: MetaCyc_GJ2S_385_MONOMER

15. O-Phospho-4-hydroxy-L-threonine phospho-lyase (adding water) (MNXR239_i), EC 4.2.3.1
   H2O + 4-(phosphonooxy)-L-threonine <-> 4-hydroxy-L-threonine + phosphate  (intracellular)
   Genes: LAF_1144

16. O-Phospho-4-hydroxy-L-threonine:2-oxoglutarate aminotransferase (MNXR32039_i), EC 2.6.1.52
   2-oxoglutarate + 4-(phosphonooxy)-L-threonine <-> (R)-3-hydroxy-2-oxo-4-(phosphonatoooxy)butanoate + L-glutamate  (intracellular)
   Genes: LAF_0768 or MetaCyc_GJ2S_813_MONOMER

Genes: LAF_0938, MetaCyc_GJ2S_983_MONOMER, LAF_1144, LAF_0768, MetaCyc_GJ2S_813_MONOMER, MetaCyc_GJ2S_814_MONOMER, MetaCyc_GJ2S_385_MONOMER, MetaCyc_GJ2S_333_MONOMER